Histidine Metabolism in Klebsiella pneumoniae strain KP12781
Subsystem of iYL1228 strain model KP12781, a genome-scale metabolic model of Klebsiella pneumoniae strain KP12781. It holds 15 reactions and 14 genes.

- ATP C10H12N5O13P3 + Alpha-D-Ribose 5-phosphate <-> AMP C10H12N5O7P + H+ + 5-Phospho-alpha-D-ribose 1-diphosphate in the cytosol. Phosphoribosylpyrophosphate synthetase (EC 2.7.6.1), encoded by prsA.
- ATP C10H12N5O13P3 + 5-Phospho-alpha-D-ribose 1-diphosphate -> Diphosphate + 1-(5-Phosphoribosyl)-ATP in the cytosol. ATP phosphoribosyltransferase (EC 2.4.2.17), encoded by hisG.
- H2O + 1-(5-Phosphoribosyl)-ATP -> H+ + Diphosphate + 1-(5-Phosphoribosyl)-AMP in the cytosol. Phosphoribosyl-ATP pyrophosphatase (EC 3.6.1.31), encoded by hisI.
- H2O + 1-(5-Phosphoribosyl)-AMP -> 1-(5-Phosphoribosyl)-5-[(5-phosphoribosylamino)methylideneamino]imidazole-4-carboxamide in the cytosol. Phosphoribosyl-AMP cyclohydrolase (EC 3.5.4.19), encoded by hisI.
- 1-(5-Phosphoribosyl)-5-[(5-phosphoribosylamino)methylideneamino]imidazole-4-carboxamide <-> 5-[(5-phospho-1-deoxyribulos-1-ylamino)methylideneamino]-1-(5-phosphoribosyl)imidazole-4-carboxamide in the cytosol. 1-(5-phosphoribosyl)-5-[(5-phosphoribosylamino)methylideneamino)imidazole-4-carboxamide isomerase (EC 5.3.1.16), encoded by hisA.
- L-Glutamine + 5-[(5-phospho-1-deoxyribulos-1-ylamino)methylideneamino]-1-(5-phosphoribosyl)imidazole-4-carboxamide -> 5-Amino-1-(5-Phospho-D-ribosyl)imidazole-4-carboxamide + D-erythro-1-(Imidazol-4-yl)glycerol 3-phosphate + L-Glutamate + H+ in the cytosol. Imidazole-glycerol-3-phosphate synthase (EC 2.4.2.-, 4.1.3.-, 4.3.2.), encoded by hisF and hisH.
- D-erythro-1-(Imidazol-4-yl)glycerol 3-phosphate -> H2O + 3-(Imidazol-4-yl)-2-oxopropyl phosphate in the cytosol. Imidazoleglycerol-phosphate dehydratase (EC 4.2.1.19), encoded by hisB.
- L-Glutamate + 3-(Imidazol-4-yl)-2-oxopropyl phosphate -> 2-Oxoglutarate + L-Histidinol phosphate in the cytosol. Histidinol-phosphate transaminase (EC 2.6.1.9), encoded by hisC.
- H2O + L-Histidinol phosphate -> L-Histidinol + Phosphate in the cytosol. Histidinol-phosphatase (EC 3.1.3.15), encoded by hisB.
- H2O + L-Histidinol + 2 Nicotinamide adenine dinucleotide -> 3 H+ + L-Histidine + 2 Nicotinamide adenine dinucleotide - reduced in the cytosol. Histidinol dehydrogenase (EC 1.1.1.23), encoded by hisD.
- L-Histidine <-> Ammonium + Urocanate C6H5N2O2 in the cytosol. Histidase r (EC 4.3.1.3), encoded by hutH.
- H2O + Urocanate C6H5N2O2 -> 4-Imidazolone-5-propanoate in the cytosol. Urocanase (EC 4.2.1.49), encoded by KPN_00795.
- 4-Imidazolone-5-propanoate + H2O -> N-Formimidoyl-L-glutamate + H+ in the cytosol. Imidazolonepropionase (EC 3.5.2, 3.5.2.7), encoded by hutI.
- N-Formimidoyl-L-glutamate + H2O + H+ -> Formamide + L-Glutamate in the cytosol. Formimidoylglutamase (EC 3.5.3.8), encoded by hutG.
- Formamide + H2O -> Formate + Ammonium in the cytosol. FORAMD (EC 3.5.1.49), encoded by KPN_01770.